Inositol phosphate metabolism in Crinalium epipsammum PCC 9333
Subsystem of Path2Models BMID000000142167, a genome-scale metabolic model of Crinalium epipsammum PCC 9333. It holds 4 reactions and 3 genes.
The model assigns no subsystems; reactions are grouped by the KEGG pathway of their KEGG reaction, so a group may be only a fragment of its pathway. Arrows are two-way because the pipeline did not curate directions.

reaction | equation | compartment | EC | gene rule | PMID
MNXR5115_i: D-glyceraldehyde-3-phosphate aldose-ketose-isomerase | glycerone phosphate ⇌ D-glyceraldehyde 3-phosphate | intracellular | 5.3.1.1 | Cri9333_4395 | -
MNXR3546_i: 1D-myo-Inositol 3-phosphate phosphohydrolase | H2O + 1D-myo-inositol 3-phosphate(2-) ⇌ myo-inositol + phosphate | intracellular | 3.1.3.25 | Cri9333_2351 or Cri9333_4032 | -
MNXR3547_i: 1D-myo-Inositol 4-phosphate phosphohydrolase | H2O + 1D-myo-inositol 4-phosphate(2-) ⇌ myo-inositol + phosphate | intracellular | 3.1.3.25 | Cri9333_2351 or Cri9333_4032 | -
MNXR3542_i: 1D-myo-Inositol 1-phosphate phosphohydrolase | H2O + 1D-myo-inositol 1-phosphate(2-) ⇌ myo-inositol + phosphate | intracellular | 3.1.3.25 | Cri9333_2351 or Cri9333_4032 | -